One subsystem of AGORA2 Acinetobacter baumannii ATCC 17978, a genome-scale metabolic model of Acinetobacter baumannii ATCC 17978, version 2.01: 3 reactions and 1 gene.

reaction | equation | compartment | EC | gene rule | PMID
Myo-Inositol 1-Phosphatase | H2O + 1D-myo-inositol 1-phosphate(2-) => myo-inositol + phosphate | cytosol | 3.1.3.25 | Acinetobacter_baumannii_ATCC_17978__.RAST.CDS.887 | -
Myo-Inositol 3-Phosphatase | H2O + 1D-myo-inositol 3-phosphate(2-) => myo-inositol + phosphate | cytosol | 3.1.3.25 | Acinetobacter_baumannii_ATCC_17978__.RAST.CDS.887 | -
Myo-Inositol 4-Phosphatase | H2O + 1D-myo-inositol 4-phosphate(2-) => myo-inositol + phosphate | cytosol | 3.1.3.25 | Acinetobacter_baumannii_ATCC_17978__.RAST.CDS.887 | -

Subsystem: Inositol phosphate metabolism